Pyruvate metabolism - Acinetobacter sp. WCHAc010052
KEGG pathway acwc00620
Organism: Acinetobacter sp. WCHAc010052 (Prokaryotes > Bacteria > other Gammaproteobacteria > Acinetobacter)
Projected from a reference pathway through KEGG orthologs, so not all of it need apply to this organism.
Only part of this genome's gene assignments is listed here.
Class: Metabolism > Carbohydrate metabolism

## Reactions
Pyruvate + Thiamin diphosphate => 2-(alpha-Hydroxyethyl)thiamine diphosphate. Pyruvate + Thiamin diphosphate <=> 2-(alpha-Hydroxyethyl)thiamine diphosphate + CO2 (R00014, EC 1.2.4.1). Catalysed by pyruvate dehydrogenase E1 component: aceE (CDG61_01160).
2-(alpha-Hydroxyethyl)thiamine diphosphate + Enzyme N6-(lipoyl)lysine <=> [Dihydrolipoyllysine-residue acetyltransferase] S-acetyldihydrolipoyllysine + Thiamin diphosphate (R03270, EC 1.2.4.1). Catalysed by pyruvate dehydrogenase E1 component: aceE.
Enzyme N6-(dihydrolipoyl)lysine <=> Enzyme N6-(lipoyl)lysine. Enzyme N6-(dihydrolipoyl)lysine + NAD+ <=> Enzyme N6-(lipoyl)lysine + NADH + H+ (R07618, EC 1.8.1.4). Catalysed by dihydrolipoyl dehydrogenase: lpdA (CDG61_05160).
Acetyl-CoA => Malonyl-CoA. ATP + Acetyl-CoA + HCO3- <=> ADP + Orthophosphate + Malonyl-CoA (R00742, EC 6.4.1.2). Catalysed by acetyl-CoA carboxylase, biotin carboxylase subunit: accC (CDG61_09070).
Acetyl-CoA => alpha-Isopropylmalate. alpha-Isopropylmalate + CoA <=> Acetyl-CoA + 3-Methyl-2-oxobutanoic acid + H2O (R01213, EC 2.3.3.13). Catalysed by 2-isopropylmalate synthase: leuA (CDG61_02885).
(S)-Malate <=> Fumarate. (S)-Malate <=> Fumarate + H2O (R01082, EC 4.2.1.2). Catalysed by fumarate hydratase, class II: fumC (CDG61_08425).
(R)-S-Lactoylglutathione <=> Methylglyoxal. (R)-S-Lactoylglutathione <=> Glutathione + Methylglyoxal (R02530, EC 4.4.1.5). Catalysed by lactoylglutathione lyase: gloA (CDG61_06860).
